beta-Lactam resistance - Streptomyces malaysiensis subsp. malaysiensis DSM 4137
KEGG pathway smal01501
Organism: Streptomyces malaysiensis subsp. malaysiensis DSM 4137 (Prokaryotes > Bacteria > Actinomycetota > Streptomyces)
Projected from a reference pathway through KEGG orthologs, so not all of it need apply to this organism.
Class: Human Diseases > Drug resistance: antimicrobial

The beta-lactam antibiotics are the most widely used group of antibiotics, which exert their effect by interfering with the structural crosslinking of peptidoglycans in bacterial cell walls. Over the past decades, a rapid increase in the number of beta-lactam-resistant clinical isolates is observed. Bacterial resistance to beta-lactam antibiotics can be achieved by any of the following strategies: producing inactivating enzymes called beta-lactamases, altering the beta-lactam targets of penicillin-binding proteins (PBPs), reducing transport of beta-lactams into the periplasmic space via changes in porins, and using the mechanisms for exclusion of beta-lactams by way of efflux pumps. Resistance may result from intrinsic properties of organisms, through gene mutations, and through plasmid- and transposon-specified genes.

## Interactions and regulation (reference wiring, genes placed by orthology)
* SMALA_0554 [penP]/SMALA_0556 [penP] inhibits beta-Lactam antibiotics.
* beta-Lactam antibiotics inhibits SMALA_7164 [mrcA]/SMALA_4890 [mrcA], SMALA_2607 [mrdA] and SMALA_2022 [ftsI].
* beta-Lactam antibiotics indirectly activates SMALA_5066 [oppA] group (SMALA_5066 [oppA], SMALA_5051 [oppA], SMALA_5065 [oppB], SMALA_5052 [oppB], SMALA_5053 [oppC], SMALA_5064 [oppC], SMALA_5054 [oppD], SMALA_5063 [oppD], SMALA_5055 [oppF], SMALA_5062 [oppF]).
* beta-Lactam antibiotics activates SMALA_7291 [blaR1].
* SMALA_5066 [oppA] group indirectly activates SMALA_2788 [nagZ]/SMALA_1389 [nagZ]/SMALA_5198 [nagZ].

## Genes
* SMALA_2788: beta-N-acetylglucosaminidase (secreted protein) [K01207; EC 3.2.1.52]
* SMALA_1389: beta-hexosaminidase [K01207; EC 3.2.1.52]
* SMALA_5198: beta-N-acetylhexosaminidase [K01207; EC 3.2.1.52]
* SMALA_5066: putative peptide ABC transporter substrate-binding protein [K15580]
* SMALA_5051: putative peptide ABC transporter substrate-binding protein [K15580]
* SMALA_5065: peptide ABC transporter permease protein [K15581]
* SMALA_5052: peptide ABC transporter permease protein [K15581]
* SMALA_5053: ABC peptide transporter, permease component [K15582]
* SMALA_5064: putative peptide ABC transporter permease protein [K15582]
* SMALA_5054: oligopeptide ABC transporter ATP-binding protein [K15583]
* SMALA_5063: oligopeptide ABC transporter ATP-binding protein [K15583]
* SMALA_5055: putative peptide ABC transporter ATP-binding protein [K10823]
* SMALA_5062: oligopeptide ABC transporter ATP-binding protein [K10823]
* SMALA_7291: putative membrane-bound protease [K02172]
* SMALA_0554: beta-lactamase [K17836; EC 3.5.2.6]
* SMALA_0556: beta-lactamase precursor [K17836; EC 3.5.2.6]
* SMALA_7164: penicillin-binding protein [K05366; EC 2.4.99.28, 3.4.16.4]
* SMALA_4890: penicillin-binding protein [K05366; EC 2.4.99.28, 3.4.16.4]
* SMALA_2607: penicillin binding protein [K05515; EC 3.4.16.4]
* SMALA_2022: cell division protein [K03587; EC 3.4.16.4]
